AraGEM2010_copy (LucianaMartins26/DielModels): Glycosaminoglycan degradation
Organism: Arabidopsis thaliana
8 reactions and 5 genes.
The model file names no subsystems; reactions are grouped by the subsystem or pathway that their identifiers have in BiGG, VMH, KEGG or MetaCyc, so a group may be only a fragment of its pathway.

1. BGAL2 (beta-galactosidase 2); beta-galactosidase
   G13032 + H2O_c → D-Galactose + G06780  (c_Day)
   Genes: BGAL2 [AT3G52840] or AT3G54440

2. ATHEX3/HEXO2 (BETA-HEXOSAMINIDASE 2); beta-N-acetylhexosaminidase/ hexosaminidase/ hydrolase, hydrolyzing O-glycosyl compounds
   G06780 + H2O_c → G08421 + N-Acetyl-D-galactosamine  (c_Day)
   Genes: HEXO2 [AT1G05590] or HEXO1 [AT3G55260]

3. ATHEX3/HEXO2 (BETA-HEXOSAMINIDASE 2); beta-N-acetylhexosaminidase/ hexosaminidase/ hydrolase, hydrolyzing O-glycosyl compounds
   G13033 + H2O_c → G08421 + N-Acetyl-D-galactosamine  (c_Day)
   Genes: HEXO2 [AT1G05590] or HEXO1 [AT3G55260]

4. alpha-N-acetylglucosaminidase family / NAGLU family
   G13038 + H2O_c → G13039 + N-Acetyl-D-glucosamine  (c_Day)
   Genes: CYL1 [AT5G13690]

5. BGAL2 (beta-galactosidase 2); beta-galactosidase
   G13032 + H2O_c → D-Galactose + G06780  (c_Night)
   Genes: BGAL2 [AT3G52840] or AT3G54440

6. ATHEX3/HEXO2 (BETA-HEXOSAMINIDASE 2); beta-N-acetylhexosaminidase/ hexosaminidase/ hydrolase, hydrolyzing O-glycosyl compounds
   G06780 + H2O_c → G08421 + N-Acetyl-D-galactosamine  (c_Night)
   Genes: HEXO2 [AT1G05590] or HEXO1 [AT3G55260]

7. ATHEX3/HEXO2 (BETA-HEXOSAMINIDASE 2); beta-N-acetylhexosaminidase/ hexosaminidase/ hydrolase, hydrolyzing O-glycosyl compounds
   G13033 + H2O_c → G08421 + N-Acetyl-D-galactosamine  (c_Night)
   Genes: HEXO2 [AT1G05590] or HEXO1 [AT3G55260]

8. alpha-N-acetylglucosaminidase family / NAGLU family
   G13038 + H2O_c → G13039 + N-Acetyl-D-glucosamine  (c_Night)
   Genes: CYL1 [AT5G13690]